Sulfur relay system - Prosthecochloris sp. CIB 2401
KEGG pathway proc04122
Organism: Prosthecochloris sp. CIB 2401 (Prokaryotes > Bacteria > Chlorobiota > Prosthecochloris)
Projected from a reference pathway through KEGG orthologs, so not all of it need apply to this organism.
Class: Genetic Information Processing > Folding, sorting and degradation

## Interactions and regulation (reference wiring, genes placed by orthology)
- nifS activates tusA_1/tusA_2.
- tusA_1/tusA_2 activates dsrE.
- dsrE activates dsrF.
- tusB activates dsrF.

## Genes
- nifS (Ptc2401_02062): Cysteine desulfurase [K04487; EC 2.8.1.7]
- tusA_1 (Ptc2401_00025): Sulfurtransferase TusA [K04085; EC 2.8.1.-]
- tusA_2 (Ptc2401_00056): Sulfurtransferase TusA [K04085; EC 2.8.1.-]
- tusB (Ptc2401_00034): tRNA 2-thiouridine synthesizing protein B [K07237]
- dsrF (Ptc2401_00033): Intracellular sulfur oxidation protein DsrF [K07236]
- dsrE (Ptc2401_00032): Putative sulfurtransferase DsrE [K07235; EC 2.8.1.-]
- mnmA (Ptc2401_01978): tRNA-specific 2-thiouridylase MnmA [K00566; EC 2.8.1.13]
- moaE (Ptc2401_02154): Molybdopterin synthase catalytic subunit [K03635; EC 2.8.1.12]
- moaA (Ptc2401_02158): Cyclic pyranopterin monophosphate synthase [K03639; EC 4.1.99.22]
- moaC (Ptc2401_02157): Molybdenum cofactor biosynthesis protein C [K03637; EC 4.6.1.17]
